Psychrobacter_sp_S18_bc14_testmultiplegenomes (TheMEMOLab/SalmonMicrobialGenomeAtlas_SMGA): Lysine biosynthesis
Organism: an organism or community that the file does not name
12 reactions and 12 genes.
The model file names no subsystems; reactions are grouped by the subsystem or pathway that their identifiers have in BiGG, VMH, KEGG or MetaCyc, so a group may be only a fragment of its pathway.

1. N Succinyl LL 2 6 diaminoheptanedioate amidohydrolase (R_rxn01973), EC 3.5.1.18
   H2O + N-Succinyl-LL-2,6-diaminoheptanedioate ⇌ Succinate + LL-2,6-Diaminoheptanedioate  (cytosol)
   Genes: Psychrobacter_sp._S18_bc14__testmultiplegenomes.RAST.CDS.3205

2. LL 2 6 Diaminoheptanedioate 2 epimerase (R_rxn01974), EC 5.1.1.7
   LL-2,6-Diaminoheptanedioate ⇌ 26dap_M  (cytosol)
   Genes: Psychrobacter_sp._S18_bc14__testmultiplegenomes.RAST.CDS.2701

3. meso 2 6 diaminoheptanedioate carboxy lyase L lysine forming (R_rxn00313), EC 4.1.1.20
   H+ + 26dap_M → CO2 + L-Lysine  (cytosol)
   Genes: Psychrobacter_sp._S18_bc14__testmultiplegenomes.RAST.CDS.2699 or Psychrobacter_sp._S18_bc14__testmultiplegenomes.RAST.CDS.2700

4. UDP N acetylmuramoyl L alanyl D glutamate L meso 2 6 diaminoheptanedioate gamma ligase ADP forming (R_rxn02011), EC 6.3.2.13
   ATP + 26dap_M + UDP-N-acetylmuramoyl-L-alanyl-D-glutamate → H+ + ADP + Phosphate + UDP-N-acetylmuramoyl-L-alanyl-D-gamma-glutamyl-meso-2,6-diaminopimelate  (cytosol)
   Genes: Psychrobacter_sp._S18_bc14__testmultiplegenomes.RAST.CDS.2156

5. UDP N acetylmuramoyl L alanyl D glutamyl meso 2 6 diaminoheptanedioate D alanyl D alanine ligaseADP forming (R_rxn03164), EC 6.3.2.10, 6.3.2.15
   ATP + D-Alanyl-D-alanine + UDP-N-acetylmuramoyl-L-alanyl-D-gamma-glutamyl-meso-2,6-diaminopimelate → H+ + ADP + Phosphate + UDP-N-acetylmuramoyl-L-alanyl-D-glutamyl-meso-2,6-diaminopimeloyl-D-alanyl-D-alanine  (cytosol)
   Genes: Psychrobacter_sp._S18_bc14__testmultiplegenomes.RAST.CDS.2155

6. R04336 (R_rxn03012), EC 3.5.99.-
   l2a6o → H2O + H+ + 2,3,4,5-Tetrahydrodipicolinate  (cytosol)
   Genes: unknown gene

7. 2 3 4 5 Tetrahydrodipicolinate NADP plus oxidoreductase (R_rxn02929), EC 1.3.1.26
   NADP+ + 2,3,4,5-Tetrahydrodipicolinate ⇌ H+ + NADPH + 2,3-Dihydrodipicolinate  (cytosol)
   Genes: Psychrobacter_sp._S18_bc14__testmultiplegenomes.RAST.CDS.2380

8. 2 3 4 5 tetrahydrodipicolinate NAD plus 4 oxidoreductase (R_rxn39451), EC 1.17.1.8
   H2O + NAD+ + 2,3,4,5-Tetrahydrodipicolinate ⇌ H+ + NADH + 2,3-Dihydrodipicolinate  (cytosol)
   Genes: Psychrobacter_sp._S18_bc14__testmultiplegenomes.RAST.CDS.2380

9. 2 3 4 5 tetrahydrodipicolinate NADP plus 4 oxidoreductase (R_rxn39452)
   H2O + NADP+ + 2,3,4,5-Tetrahydrodipicolinate ⇌ H+ + NADPH + 2,3-Dihydrodipicolinate  (cytosol)
   Genes: Psychrobacter_sp._S18_bc14__testmultiplegenomes.RAST.CDS.2380

10. L aspartate 4 semialdehyde hydro lyase adding pyruvate and cyclizing 2S 4S 4 hydroxy 2 3 4 5 tetrahydrodipicolinate forming (R_rxn40037), EC 4.3.3.7
   Pyruvate + L-Aspartate 4-semialdehyde ⇌ H2O + H+ + 2,3-Dihydrodipicolinate  (cytosol)
   Genes: Psychrobacter_sp._S18_bc14__testmultiplegenomes.RAST.CDS.2596 or Psychrobacter_sp._S18_bc14__testmultiplegenomes.RAST.CDS.2597

11. Succinyl CoA 2 3 4 5 tetrahydropyridine 2 6 dicarboxylate N succinyltransferase (R_rxn03031), EC 2.3.1.117
   H2O + Succinyl-CoA + 2,3,4,5-Tetrahydrodipicolinate → CoA + N-Succinyl-2-L-amino-6-oxoheptanedioate  (cytosol)
   Genes: Psychrobacter_sp._S18_bc14__testmultiplegenomes.RAST.CDS.19 or Psychrobacter_sp._S18_bc14__testmultiplegenomes.RAST.CDS.18

12. N Succinyl L 2 6 diaminoheptanedioate 2 oxoglutarate amino transferase (R_rxn03087), EC 2.6.1.17
   2-Oxoglutarate + N-Succinyl-LL-2,6-diaminoheptanedioate ⇌ L-Glutamate + N-Succinyl-2-L-amino-6-oxoheptanedioate  (cytosol)
   Genes: Psychrobacter_sp._S18_bc14__testmultiplegenomes.RAST.CDS.3013

Genes: Psychrobacter_sp._S18_bc14__testmultiplegenomes.RAST.CDS.2699, Psychrobacter_sp._S18_bc14__testmultiplegenomes.RAST.CDS.2700, Psychrobacter_sp._S18_bc14__testmultiplegenomes.RAST.CDS.3205, Psychrobacter_sp._S18_bc14__testmultiplegenomes.RAST.CDS.2701, Psychrobacter_sp._S18_bc14__testmultiplegenomes.RAST.CDS.2156, Psychrobacter_sp._S18_bc14__testmultiplegenomes.RAST.CDS.2380, Psychrobacter_sp._S18_bc14__testmultiplegenomes.RAST.CDS.19, Psychrobacter_sp._S18_bc14__testmultiplegenomes.RAST.CDS.18, Psychrobacter_sp._S18_bc14__testmultiplegenomes.RAST.CDS.3013, Psychrobacter_sp._S18_bc14__testmultiplegenomes.RAST.CDS.2155, Psychrobacter_sp._S18_bc14__testmultiplegenomes.RAST.CDS.2596, Psychrobacter_sp._S18_bc14__testmultiplegenomes.RAST.CDS.2597